Transport, Inner Membrane in Paenibacillus bovis
Subsystem of KBase model GCF_001421015.2, a genome-scale metabolic model of Paenibacillus bovis. It holds 46 reactions and 96 genes.
The model file names no subsystems; reactions are grouped by the subsystem or pathway that their identifiers have in BiGG, VMH, KEGG or MetaCyc, so a group may be only a fragment of its pathway.

reaction | equation | compartment | EC | gene rule | PMID
rxn05162_c0: D-galactose transport via ABC system | H2O [cytosol] + ATP [cytosol] + Galactose [extracellular space] -> ADP [cytosol] + Phosphate [cytosol] + H+ [cytosol] + Galactose [cytosol] | several | - | AR543_RS13825 | -
rxn05167_c0: D-xylose transport via ABC system | H2O [cytosol] + ATP [cytosol] + Xylose [extracellular space] -> ADP [cytosol] + Phosphate [cytosol] + H+ [cytosol] + Xylose [cytosol] | several | - | AR543_RS06585 and AR543_RS13820 | -
rxn10147_c0: Cob(1)alamin transport via ABC system | H2O [cytosol] + ATP [cytosol] + Cbl [extracellular space] -> ADP [cytosol] + Phosphate [cytosol] + H+ [cytosol] + Cbl [cytosol] | several | 3.6.3.33 | AR543_RS08805 and AR543_RS08810 | -
rxn05569_c0: D-glucosamine transport via PEP:Pyr PTS | Phosphoenolpyruvate [cytosol] + GLUM [extracellular space] <-> Pyruvate [cytosol] + D-Glucosamine phosphate [cytosol] | several | - | AR543_RS17705 and AR543_RS19580 and AR543_RS19575 | -
rxn05560_c0: D-fructose transport via PEP:Pyr PTS | Phosphoenolpyruvate [cytosol] + D-Fructose [extracellular space] <-> Pyruvate [cytosol] + D-fructose-1-phosphate [cytosol] | several | - | AR543_RS10250 and AR543_RS10255 and AR543_RS17705 and AR543_RS10220 and AR543_RS19575 and AR543_RS19580 | -
rxn05617_c0: mannitol transport via PEP:Pyr PTS | Phosphoenolpyruvate [cytosol] + D-Mannitol [extracellular space] <-> Pyruvate [cytosol] + D-mannitol-1-phosphate [cytosol] | several | - | AR543_RS17705 and AR543_RS04680 and AR543_RS19580 and AR543_RS19575 | -
rxn05607_c0: maltose transport via PEP:Pyr PTS | Phosphoenolpyruvate [cytosol] + Maltose [extracellular space] <-> Pyruvate [cytosol] + maltose-6-phosphate [cytosol] | several | - | AR543_RS17705 and AR543_RS19580 and AR543_RS19575 | -
rxn05655_c0: sucrose transport via PEP:Pyr PTS | Phosphoenolpyruvate [cytosol] + Sucrose [extracellular space] <-> Pyruvate [cytosol] + 6-Phosphosucrose [cytosol] | several | - | AR543_RS09670 and AR543_RS05845 and AR543_RS17705 and AR543_RS19575 and AR543_RS19580 | -
rxn05567_c0: Galactitol transport via PEP:Pyr PTS | Phosphoenolpyruvate [cytosol] + Dulcose [extracellular space] <-> Pyruvate [cytosol] + Galactitol 1-phosphate [cytosol] | several | - | AR543_RS17705 and AR543_RS19580 and AR543_RS19575 | -
rxn05485_c0: N-Acetyl-D-glucosamine transport via PEP:Pyr PTS | Phosphoenolpyruvate [cytosol] + N-Acetyl-D-glucosamine [extracellular space] <-> Pyruvate [cytosol] + N-Acetyl-D-glucosamine 6-phosphate [cytosol] | several | - | AR543_RS17710 and AR543_RS00730 and AR543_RS17705 and AR543_RS19575 and AR543_RS19580 | -
rxn05501_c0: arbutin transport via PEP:Pyr PTS | Phosphoenolpyruvate [cytosol] + Ursin [extracellular space] <-> Pyruvate [cytosol] + Arbutin-6P [cytosol] | several | - | AR543_RS12880 and AR543_RS02345 and AR543_RS00410 and AR543_RS15520 and AR543_RS17705 and AR543_RS19575 and AR543_RS10070 and AR543_RS19580 and AR543_RS00250 | -
rxn10184_c0: D-sorbitol transport via PEP:Pyr PTS | Phosphoenolpyruvate [cytosol] + Sorbitol [extracellular space] <-> Pyruvate [cytosol] + Sorbitol 6-phosphate [cytosol] | several | - | AR543_RS17705 and AR543_RS19580 and AR543_RS19575 | -
rxn05610_c0: D-mannose transport via PEP:Pyr PTS | Phosphoenolpyruvate [cytosol] + D-Mannose [extracellular space] <-> Pyruvate [cytosol] + D-mannose-6-phosphate [cytosol] | several | - | AR543_RS12320 and AR543_RS17705 and AR543_RS19580 and AR543_RS19575 | -
rxn05226_c0: D-glucose transport via PEP:Pyr PTS | D-Glucose [extracellular space] + Phosphoenolpyruvate [cytosol] <-> Pyruvate [cytosol] + D-glucose-6-phosphate [cytosol] | several | - | AR543_RS19585 or (AR543_RS17705 and AR543_RS19580 and AR543_RS19575 and AR543_RS19585) | -
rxn02005_c0: trehalose transport via PEP:Pyr PTS | Phosphoenolpyruvate [cytosol] + TRHL [extracellular space] <-> Pyruvate [cytosol] + Trehalose 6-phosphate [cytosol] | several | - | AR543_RS06690 and AR543_RS17705 and AR543_RS19580 and AR543_RS19575 | -
rxn05158_c0: ATP phosphohydrolase (glycerol-3-phosphate-importing) | H2O [cytosol] + ATP [cytosol] + Glycerol-3-phosphate [extracellular space] -> ADP [cytosol] + Phosphate [cytosol] + H+ [cytosol] + Glycerol-3-phosphate [cytosol] | several | 3.6.3.20, 7.6.2.j | (AR543_RS16045 and AR543_RS13520) or AR543_RS13525 or AR543_RS13530 | -
rxn05161_c0: nonpolar-amino-acid-transporting ATPase | H2O [cytosol] + ATP [cytosol] + L-Leucine [extracellular space] -> ADP [cytosol] + Phosphate [cytosol] + H+ [cytosol] + L-Leucine [cytosol] | several | 3.6.3.22 | AR543_RS20575 or AR543_RS20595 or AR543_RS20585 or AR543_RS20580 or AR543_RS20590 | -
rxn10131_c0: arginine/ornithine antiporter | L-Arginine [extracellular space] + Ornithine [cytosol] <-> L-Arginine [cytosol] + Ornithine [extracellular space] | several | - | AR543_RS01755 | -
rxn05219_c0: nonpolar-amino-acid-transporting ATPase | H2O [cytosol] + ATP [cytosol] + L-Methionine [extracellular space] -> ADP [cytosol] + Phosphate [cytosol] + L-Methionine [cytosol] + H+ [cytosol] | several | 3.6.3.22 | AR543_RS06995 and AR543_RS20860 and AR543_RS20865 and AR543_RS06990 | -
rxn05164_c0: ATP phosphohydrolase (polar-amino-acid-importing) | H2O [cytosol] + ATP [cytosol] + L-Histidine [extracellular space] -> ADP [cytosol] + Phosphate [cytosol] + H+ [cytosol] + L-Histidine [cytosol] | several | 3.6.3.21 | AR543_RS19325 | -
rxn05552_c0: ethanesulfonate transport via ABC system | H2O [cytosol] + ATP [cytosol] + ethanesulfonate [extracellular space] -> ADP [cytosol] + Phosphate [cytosol] + H+ [cytosol] + ethanesulfonate [cytosol] | several | - | AR543_RS08015 and AR543_RS13245 and AR543_RS13250 | -
rxn05172_c0: ATP phosphohydrolase (taurine-importing) | H2O [cytosol] + ATP [cytosol] + Taurine [extracellular space] -> ADP [cytosol] + Phosphate [cytosol] + H+ [cytosol] + Taurine [cytosol] | several | 3.6.3.36, 3.A.1.17.- | (AR543_RS08015 and AR543_RS13245 and AR543_RS13250) or AR543_RS13240 | -
rxn05681_c0: 2-dehydro-3-deoxy-D-gluconate transport via proton symport, reversible | H+ [extracellular space] + 2-keto-3-deoxygluconate [extracellular space] <-> H+ [cytosol] + 2-keto-3-deoxygluconate [cytosol] | several | - | AR543_RS00660 | -
rxn05175_c0: spermidine transport via ABC system | H2O [cytosol] + ATP [cytosol] + Spermidine [extracellular space] -> ADP [cytosol] + Phosphate [cytosol] + H+ [cytosol] + Spermidine [cytosol] | several | 3.6.3.31 | AR543_RS01335 and AR543_RS06615 and AR543_RS01330 and AR543_RS01340 and AR543_RS00580 and AR543_RS00585 and AR543_RS00600 and AR543_RS09565 and AR543_RS00590 and AR543_RS01325 | -
rxn05183_c0: D-methionine transport via ABC system | H2O [cytosol] + ATP [cytosol] + D-Methionine [extracellular space] -> ADP [cytosol] + Phosphate [cytosol] + H+ [cytosol] + D-Methionine [cytosol] | several | 7.4.2.j | AR543_RS06995 and AR543_RS20860 and AR543_RS20865 and AR543_RS06990 | -
rxn05163_c0: putrescine transport via ABC system | H2O [cytosol] + ATP [cytosol] + Putrescine [extracellular space] -> ADP [cytosol] + Phosphate [cytosol] + H+ [cytosol] + Putrescine [cytosol] | several | 3.6.3.31 | AR543_RS01330 and AR543_RS06615 and AR543_RS01335 and AR543_RS01340 and AR543_RS00580 and AR543_RS00585 and AR543_RS00600 and AR543_RS09565 and AR543_RS00590 and AR543_RS01325 | -
rxn05173_c0: L-arabinose transport via ABC system | H2O [cytosol] + ATP [cytosol] + L-Arabinose [extracellular space] -> ADP [cytosol] + Phosphate [cytosol] + H+ [cytosol] + L-Arabinose [cytosol] | several | - | (AR543_RS00820 and AR543_RS15795 and AR543_RS05050 and AR543_RS00825 and AR543_RS05055 and AR543_RS07585 and AR543_RS05045 and AR543_RS00830) or AR543_RS03505 or AR543_RS07810 or (AR543_RS07815 and AR543_RS13830) or (AR543_RS13835 and AR543_RS07820) | -
rxn05608_c0: ATP phosphohydrolase (disaccharide-importing) | H2O [cytosol] + ATP [cytosol] + Amylotriose [extracellular space] -> ADP [cytosol] + Phosphate [cytosol] + H+ [cytosol] + Amylotriose [cytosol] | several | 3.6.3.18 | AR543_RS14070 and AR543_RS12280 and AR543_RS12970 and AR543_RS12965 | -
rxn05170_c0: Maltose-ABC transport | H2O [cytosol] + ATP [cytosol] + Maltose [extracellular space] -> ADP [cytosol] + Phosphate [cytosol] + H+ [cytosol] + Maltose [cytosol] | several | 3.6.3.18, 3.6.3.19, 3.A.1.1.- | (AR543_RS00820 and AR543_RS15795 and AR543_RS05050 and AR543_RS00825 and AR543_RS05055 and AR543_RS07585 and AR543_RS05045 and AR543_RS00830) or AR543_RS03505 or (AR543_RS05575 and AR543_RS05585 and AR543_RS05580) or (AR543_RS14070 and AR543_RS12280 and AR543_RS12965 and AR543_RS12970) | -
rxn05594_c0: Isethionate transport via ABC system | H2O [cytosol] + ATP [cytosol] + Isethionate [extracellular space] -> ADP [cytosol] + Phosphate [cytosol] + H+ [cytosol] + Isethionate [cytosol] | several | - | AR543_RS08015 and AR543_RS13245 and AR543_RS13250 | -
rxn05512_c0: butanesulfonate transport via ABC system | H2O [cytosol] + ATP [cytosol] + butanesulfonate [extracellular space] -> ADP [cytosol] + Phosphate [cytosol] + H+ [cytosol] + butanesulfonate [cytosol] | several | - | AR543_RS08015 and AR543_RS13245 and AR543_RS13250 | -
rxn05181_c0: Glycine betaine transport via ABC system | H2O [cytosol] + ATP [cytosol] + BET [extracellular space] -> ADP [cytosol] + Phosphate [cytosol] + H+ [cytosol] + BET [cytosol] | several | 3.A.1.12.- | (AR543_RS08405 and AR543_RS08410) or AR543_RS13370 or AR543_RS13375 or AR543_RS08410 | -
rxn05559_c0: formate transport in via proton symport | Formate [extracellular space] + H+ [extracellular space] <-> Formate [cytosol] + H+ [cytosol] | several | - | AR543_RS00125 | -
rxn05165_c0: nonpolar-amino-acid-transporting ATPase | H2O [cytosol] + ATP [cytosol] + L-Proline [extracellular space] -> ADP [cytosol] + Phosphate [cytosol] + H+ [cytosol] + L-Proline [cytosol] | several | 3.6.3.22 | AR543_RS13370 or AR543_RS13375 | -
rxn05618_c0: manganese transport in via proton symport | Mn2+ [extracellular space] + H+ [extracellular space] -> Mn2+ [cytosol] + H+ [cytosol] | several | 2.A.55.-.- | AR543_RS20385 | -
rxn05160_c0: monosaccharide-transporting ATPase | H2O [cytosol] + ATP [cytosol] + D-Ribose [extracellular space] -> ADP [cytosol] + Phosphate [cytosol] + H+ [cytosol] + D-Ribose [cytosol] | several | 3.6.3.17 | AR543_RS02300 and AR543_RS06550 and AR543_RS06540 and AR543_RS06545 and AR543_RS02305 and AR543_RS06555 | -
rxn05192_c0: Crotono-betaine ABC transport | H2O [cytosol] + ATP [cytosol] + crotonobetaine [extracellular space] -> ADP [cytosol] + Phosphate [cytosol] + H+ [cytosol] + crotonobetaine [cytosol] | several | - | AR543_RS08405 and AR543_RS08410 | -
rxn05656_c0: sulfoacetate transport via ABC system | H2O [cytosol] + ATP [cytosol] + Sulfoacetate [extracellular space] -> ADP [cytosol] + Phosphate [cytosol] + H+ [cytosol] + Sulfoacetate [cytosol] | several | - | AR543_RS08015 and AR543_RS13245 and AR543_RS13250 | -
rxn10174_c0: maltohexaose transport via ABC system | H2O [cytosol] + ATP [cytosol] + Maltohexaose [extracellular space] -> ADP [cytosol] + Phosphate [cytosol] + H+ [cytosol] + Maltohexaose [cytosol] | several | - | AR543_RS12970 or (AR543_RS14070 and AR543_RS12280 and AR543_RS12965) | -
rxn05179_c0: nonpolar-amino-acid-transporting ATPase | H2O [cytosol] + ATP [cytosol] + L-Isoleucine [extracellular space] -> ADP [cytosol] + Phosphate [cytosol] + H+ [cytosol] + L-Isoleucine [cytosol] | several | 3.6.3.22 | AR543_RS20575 or AR543_RS20595 or AR543_RS20585 or AR543_RS20580 or AR543_RS20590 | -
rxn05621_c0: methanesulfonate transport via ABC system | H2O [cytosol] + ATP [cytosol] + methanesulfonate [extracellular space] -> ADP [cytosol] + Phosphate [cytosol] + H+ [cytosol] + methanesulfonate [cytosol] | several | - | AR543_RS08015 and AR543_RS13245 and AR543_RS13250 | -
rxn05155_c0: ATP phosphohydrolase (polar-amino-acid-importing) | H2O [cytosol] + ATP [cytosol] + L-Glutamine [extracellular space] -> ADP [cytosol] + Phosphate [cytosol] + L-Glutamine [cytosol] + H+ [cytosol] | several | 3.6.3.21, 7.4.2.1 | AR543_RS08745 and AR543_RS06055 and AR543_RS08750 and AR543_RS08735 and AR543_RS06060 and AR543_RS10420 | -
rxn05168_c0: nonpolar-amino-acid-transporting ATPase | H2O [cytosol] + ATP [cytosol] + L-Valine [extracellular space] -> ADP [cytosol] + Phosphate [cytosol] + H+ [cytosol] + L-Valine [cytosol] | several | 3.6.3.22 | AR543_RS20575 or AR543_RS20595 or AR543_RS20585 or AR543_RS20580 or AR543_RS20590 | -
rxn10169_c0: Lactose transport via proton symport | H+ [extracellular space] + LACT [extracellular space] <-> H+ [cytosol] + LACT [cytosol] | several | - | AR543_RS12890 | -
rxn05177_c0: thiamine transport via ABC system | H2O [cytosol] + ATP [cytosol] + Thiamin [extracellular space] -> ADP [cytosol] + Phosphate [cytosol] + H+ [cytosol] + Thiamin [cytosol] | several | 7.6.2.p | AR543_RS01785 | -
rxn05147_c0: D-Glucose-ABC transport | H2O [cytosol] + ATP [cytosol] + D-Glucose [extracellular space] -> ADP [cytosol] + Phosphate [cytosol] + D-Glucose [cytosol] + H+ [cytosol] | several | 7.5.2.- | (AR543_RS00820 and AR543_RS05050 and AR543_RS15795 and AR543_RS00825 and AR543_RS05055 and AR543_RS07585 and AR543_RS05045 and AR543_RS00830) or AR543_RS03505 | -

Genes: AR543_RS13825, AR543_RS06585, AR543_RS13820, AR543_RS08805, AR543_RS08810, AR543_RS17705, AR543_RS19580, AR543_RS19575, AR543_RS10250, AR543_RS10255, AR543_RS10220, AR543_RS16045, AR543_RS13520, AR543_RS13525, AR543_RS13530, AR543_RS20575, AR543_RS20595, AR543_RS20585, AR543_RS20580, AR543_RS20590, AR543_RS04680, AR543_RS01755, AR543_RS06995, AR543_RS20860, AR543_RS20865, AR543_RS06990, AR543_RS19325, AR543_RS09670, AR543_RS05845, AR543_RS08015, AR543_RS13245, AR543_RS13250, AR543_RS13240, AR543_RS00660, AR543_RS01335, AR543_RS06615, AR543_RS01330, AR543_RS01340, AR543_RS00580, AR543_RS00585, AR543_RS00600, AR543_RS09565, AR543_RS00590, AR543_RS01325, AR543_RS17710, AR543_RS00730, AR543_RS12880, AR543_RS02345, AR543_RS00410, AR543_RS15520, AR543_RS10070, AR543_RS00250, AR543_RS00820, AR543_RS15795, AR543_RS05050, AR543_RS00825, AR543_RS05055, AR543_RS07585, AR543_RS05045, AR543_RS00830, AR543_RS03505, AR543_RS07810, AR543_RS07815, AR543_RS13830, AR543_RS13835, AR543_RS07820, AR543_RS14070, AR543_RS12280, AR543_RS12970, AR543_RS12965, AR543_RS12320, AR543_RS05575, AR543_RS05585, AR543_RS05580, AR543_RS08405, AR543_RS08410, AR543_RS13370, AR543_RS13375, AR543_RS00125, AR543_RS20385, AR543_RS19585, AR543_RS06690, AR543_RS02300, AR543_RS06550, AR543_RS06540, AR543_RS06545, AR543_RS02305, AR543_RS06555, AR543_RS08745, AR543_RS06055, AR543_RS08750, AR543_RS08735, AR543_RS06060, AR543_RS10420, AR543_RS12890, AR543_RS01785